A KEGG organism pathway
Organism: Chlamydia psittaci 02DC15 (Prokaryotes > Bacteria > Chlamydiota > Chlamydia)
The steps and any description are KEGG's general ones. This genome's genes are matched to them by orthology.
Only part of this genome's gene assignments is listed here.

[Reaction sequence 1]
Step 1: Glycerone phosphate <=> D-Glyceraldehyde 3-phosphate. D-Glyceraldehyde 3-phosphate <=> Glycerone phosphate (R01015, EC 5.3.1.1). Catalysed by triosephosphate isomerase (TIM): tpiA (CPS0B_0344).
Step 2: D-Glyceraldehyde 3-phosphate <=> 3-Phospho-D-glyceroyl phosphate. D-Glyceraldehyde 3-phosphate + Orthophosphate + NAD+ <=> 3-Phospho-D-glyceroyl phosphate + NADH + H+ (R01061, EC 1.2.1.12). Catalysed by glyceraldehyde 3-phosphate dehydrogenase (phosphorylating): gap (CPS0B_0131).
Step 3: 3-Phospho-D-glyceroyl phosphate <=> 3-Phospho-D-glycerate. ATP + 3-Phospho-D-glycerate <=> ADP + 3-Phospho-D-glyceroyl phosphate (R01512, EC 2.7.2.3). Catalysed by phosphoglycerate kinase: CPS0B_0075.
Step 4: 3-Phospho-D-glycerate <=> 2-Phospho-D-glycerate. 2-Phospho-D-glycerate <=> 3-Phospho-D-glycerate (R01518, EC 5.4.2.11). Catalysed by 2,3-bisphosphoglycerate-dependent phosphoglycerate mutase: CPS0B_0967.
Step 5: 2-Phospho-D-glycerate <=> Phosphoenolpyruvate. 2-Phospho-D-glycerate <=> Phosphoenolpyruvate + H2O (R00658, EC 4.2.1.11). Catalysed by enolase 1/2/3: eno (CPS0B_1029).
Step 6: Phosphoenolpyruvate => Pyruvate. ATP + Pyruvate <=> ADP + Phosphoenolpyruvate (R00200, EC 2.7.1.40). Catalysed by pyruvate kinase: pyk (CPS0B_0727).

[Reaction sequence 2]
Step 1: Pyruvate + Thiamin diphosphate => 2-(alpha-Hydroxyethyl)thiamine diphosphate. Pyruvate + Thiamin diphosphate <=> 2-(alpha-Hydroxyethyl)thiamine diphosphate + CO2 (R00014, EC 1.2.4.1). Catalysed by pyruvate dehydrogenase E1 component subunit alpha: pdhA (CPS0B_0522); pyruvate dehydrogenase E1 component subunit beta: CPS0B_0521.
Step 2: 2-(alpha-Hydroxyethyl)thiamine diphosphate + Enzyme N6-(lipoyl)lysine <=> [Dihydrolipoyllysine-residue acetyltransferase] S-acetyldihydrolipoyllysine + Thiamin diphosphate (R03270, EC 1.2.4.1). Catalysed by pyruvate dehydrogenase E1 component subunit alpha: pdhA; pyruvate dehydrogenase E1 component subunit beta: CPS0B_0521.
Step 3: [Dihydrolipoyllysine-residue acetyltransferase] S-acetyldihydrolipoyllysine <=> Acetyl-CoA + Enzyme N6-(dihydrolipoyl)lysine. Acetyl-CoA + Enzyme N6-(dihydrolipoyl)lysine <=> CoA + [Dihydrolipoyllysine-residue acetyltransferase] S-acetyldihydrolipoyllysine (R02569, EC 2.3.1.12). Catalysed by pyruvate dehydrogenase E2 component (dihydrolipoyllysine-residue acetyltransferase): CPS0B_0520.
Alternative to steps 1-3: Pyruvate => Acetyl-CoA. Pyruvate + CoA + NAD+ <=> Acetyl-CoA + CO2 + NADH + H+ (R00209, EC 1.2.1.104). Catalysed by pyruvate dehydrogenase E1 component subunit alpha: pdhA; pyruvate dehydrogenase E1 component subunit beta: CPS0B_0521; dihydrolipoyl dehydrogenase: lpdA (CPS0B_0998); pyruvate dehydrogenase E2 component (dihydrolipoyllysine-residue acetyltransferase): CPS0B_0520.
Step 4: Enzyme N6-(dihydrolipoyl)lysine <=> Enzyme N6-(lipoyl)lysine. Enzyme N6-(dihydrolipoyl)lysine + NAD+ <=> Enzyme N6-(lipoyl)lysine + NADH + H+ (R07618, EC 1.8.1.4). Catalysed by dihydrolipoyl dehydrogenase: lpdA.

[Reaction sequence 3 (genes listed for only part of it)]
Step 1: alpha-D-Glucose => alpha-D-Glucose 6-phosphate. Reaction R01786 or R02189 or R09085.
Step 2: alpha-D-Glucose 6-phosphate <=> D-Fructose 6-phosphate (R13199, EC 5.3.1.9). Catalysed by glucose-6-phosphate isomerase: CPS0B_0789.
Step 3: D-Fructose 6-phosphate => D-Fructose 1,6-bisphosphate. ATP + D-Fructose 6-phosphate <=> ADP + D-Fructose 1,6-bisphosphate (R00756, EC 2.7.1.11). Catalysed by 6-phosphofructokinase 1: CPS0B_0654.
Step 4: D-Fructose 1,6-bisphosphate <=> Glycerone phosphate + D-Glyceraldehyde 3-phosphate (R01068, EC 4.1.2.13). Catalysed by fructose-bisphosphate aldolase, class I: CPS0B_0543.
Step 5: Glycerone phosphate <=> D-Glyceraldehyde 3-phosphate. Reaction R01015 (tpiA), as in step 1 of reaction sequence 1.
Step 6: D-Glyceraldehyde 3-phosphate <=> 3-Phospho-D-glyceroyl phosphate. Reaction R01061 (gap), as in step 2 of reaction sequence 1.
Step 7: 3-Phospho-D-glyceroyl phosphate <=> 3-Phospho-D-glycerate. Reaction R01512 (CPS0B_0075), as in step 3 of reaction sequence 1.
Step 8: 3-Phospho-D-glycerate <=> 2-Phospho-D-glycerate. Reaction R01518 (CPS0B_0967), as in step 4 of reaction sequence 1.
Step 9: 2-Phospho-D-glycerate <=> Phosphoenolpyruvate. Reaction R00658 (eno), as in step 5 of reaction sequence 1.
Step 10: Phosphoenolpyruvate => Pyruvate. Reaction R00200 (pyk), as in step 6 of reaction sequence 1.

[Reaction sequence 4 (genes listed for only part of it)]
Step 1: Oxaloacetate => Phosphoenolpyruvate. GTP + Oxaloacetate <=> GDP + Phosphoenolpyruvate + CO2 (R00431, EC 4.1.1.32). Catalysed by phosphoenolpyruvate carboxykinase (GTP): CPS0B_0979. Alternatively: ITP + Oxaloacetate <=> IDP + Phosphoenolpyruvate + CO2 (R00726, EC 4.1.1.32). Catalysed by phosphoenolpyruvate carboxykinase (GTP): CPS0B_0979.
Step 2: Phosphoenolpyruvate <=> 2-Phospho-D-glycerate. Reaction R00658 (eno), as in step 5 of reaction sequence 1.
Step 3: 2-Phospho-D-glycerate <=> 3-Phospho-D-glycerate. Reaction R01518 (CPS0B_0967), as in step 4 of reaction sequence 1.
Step 4: 3-Phospho-D-glycerate <=> 3-Phospho-D-glyceroyl phosphate. Reaction R01512 (CPS0B_0075), as in step 3 of reaction sequence 1.
Step 5: 3-Phospho-D-glyceroyl phosphate <=> D-Glyceraldehyde 3-phosphate. Reaction R01061 (gap), as in step 2 of reaction sequence 1.
Step 6: D-Glyceraldehyde 3-phosphate <=> Glycerone phosphate. Reaction R01015 (tpiA), as in step 1 of reaction sequence 1.
Step 7: Glycerone phosphate + D-Glyceraldehyde 3-phosphate <=> D-Fructose 1,6-bisphosphate. Reaction R01068 (CPS0B_0543), as in step 4 of reaction sequence 3.
Step 8: D-Fructose 1,6-bisphosphate => D-Fructose 6-phosphate. Reaction R00762.

[Further reactions]
alpha-D-Glucose 6-phosphate <=> beta-D-Glucose 6-phosphate (R02739, EC 5.3.1.9). Catalysed by glucose-6-phosphate isomerase: CPS0B_0789.
alpha-D-Glucose 6-phosphate <=> beta-D-Fructose 6-phosphate (R02740, EC 5.3.1.9). Catalysed by glucose-6-phosphate isomerase: CPS0B_0789.
D-Fructose 6-phosphate <=> D-Fructose 1,6-bisphosphate. Diphosphate + D-Fructose 6-phosphate <=> Orthophosphate + D-Fructose 1,6-bisphosphate (R00764, EC 2.7.1.90). Catalysed by diphosphate-dependent phosphofructokinase: CPS0B_0656.

The pathway described above: Glycolysis / Gluconeogenesis - Chlamydia psittaci 02DC15
KEGG pathway chi00010
Class: Metabolism > Carbohydrate metabolism

[Modules complete in this genome]
Glycolysis, core module involving three-carbon compounds (M00002)
Pyruvate oxidation, pyruvate => acetyl-CoA (M00307)
